# Cardiolipin Biosynthesis CL(18:1(11Z)/18:3(9Z,12Z,15Z)/18:3(9Z,12Z,15Z)/20:1(11Z)) (SMP0099633, PW100656)

Organism: Drosophila melanogaster
Category: Metabolic

## Description
Cardiolipin (CL) is an important component of the inner mitochondrial membrane where it constitutes about 20% of the total lipid composition. It is essential for the optimal function of numerous enzymes that are involved in mitochondrial energy metabolism (Wikipedia). Cardiolipin biosynthesis occurs mainly in the mitochondria, but there also exists an alternative synthesis route for CDP-diacylglycerol that takes place in the endoplasmic reticulum. This second route may supplement this pathway. All membrane-localized enzymes are coloured dark green in the image. First, dihydroxyacetone phosphate (or glycerone phosphate) from glycolysis is used by the cytosolic enzyme glycerol-3-phosphate dehydrogenase [NAD(+)] to synthesize sn-glycerol 3-phosphate. Second, the mitochondrial outer membrane enzyme glycerol-3-phosphate acyltransferase esterifies an acyl-group to the sn-1 position of sn-glycerol 3-phosphate to form 1-acyl-sn-glycerol 3-phosphate (lysophosphatidic acid or LPA). Third, the enzyme 1-acyl-sn-glycerol-3-phosphate acyltransferase converts LPA into phosphatidic acid (PA or 1,2-diacyl-sn-glycerol 3-phosphate) by esterifying an acyl-group to the sn-2 position of the glycerol backbone. PA is then transferred to the inner mitochondrial membrane to continue cardiolipin synthesis. Fourth, magnesium-dependent phosphatidate cytidylyltransferase catalyzes the conversion of PA into CDP-diacylglycerol. Fifth, CDP-diacylglycerol--glycerol-3-phosphate 3-phosphatidyltransferase synthesizes phosphatidylglycerophosphate (PGP). Sixth, phosphatidylglycerophosphatase and protein-tyrosine phosphatase dephosphorylates PGP to form phosphatidylglycerol (PG). Last, cardiolipin synthase catalyzes the synthesis of cardiolipin by transferring a phosphatidyl group from a second CDP-diacylglycerol to PG. It requires a divalent metal cation cofactor.

## Proteins
Phosphatidate cytidylyltransferase (CdsA-RA, B6IDT4); BcDNA.GH07066 (mino, Q9Y137); 1-acyl-sn-glycerol-3-phosphate acyltransferase (Agpat1, Q9VYJ4); Glycerol-3-phosphate dehydrogenase [NAD(+)], cytoplasmic (Gpdh, Q9VML0); CDP-diacylglycerol--glycerol-3-phosphate 3-phosphatidyltransferase (PL D, Q9VE36); Phosphatidylglycerophosphatase and protein-tyrosine phosphatase 1 (PTPMT1, Q9VCI6); Probable cardiolipin synthase (CMP-forming) (CLS, Q9VBN4)

## Metabolites
CDP-DG(18:1(11Z)/18:3(9Z,12Z,15Z)); CDP-DG(18:3(9Z,12Z,15Z)/20:1(11Z)); CL(18:1(11Z)/18:3(9Z,12Z,15Z)/18:3(9Z,12Z,15Z)/20:1(11Z)); Coenzyme A; Cytidine monophosphate; Cytidine triphosphate; Dihydroxyacetone phosphate; Glycerol 3-phosphate; Hydrogen Ion; LPA(18:1(11Z)/0:0); NAD; NADH; PA(18:1(11Z)/18:3(9Z,12Z,15Z)); PG(18:1(11Z)/18:3(9Z,12Z,15Z)); PGP(18:1(11Z)/18:3(9Z,12Z,15Z)); Phosphate; Pyrophosphate; Water; alpha-Linolenoyl-CoA; cis-Vaccenoyl-CoA

## Reactions and transport
1. NADH + Dihydroxyacetone phosphate + Hydrogen Ion => NAD + Glycerol 3-phosphate; catalyst: Glycerol-3-phosphate dehydrogenase [NAD(+)], cytoplasmic (Gpdh)
2. Glycerol 3-phosphate + cis-Vaccenoyl-CoA => Coenzyme A + LPA(18:1(11Z)/0:0); catalyst: BcDNA.GH07066 (mino)
3. alpha-Linolenoyl-CoA + LPA(18:1(11Z)/0:0) => Coenzyme A + PA(18:1(11Z)/18:3(9Z,12Z,15Z)); catalyst: 1-acyl-sn-glycerol-3-phosphate acyltransferase (Agpat1)
4. Transport: PA(18:1(11Z)/18:3(9Z,12Z,15Z)) [Mitochondrial Outer Membrane] => PA(18:1(11Z)/18:3(9Z,12Z,15Z)) [Mitochondrial Inner Membrane]
5. Cytidine triphosphate + PA(18:1(11Z)/18:3(9Z,12Z,15Z)) => CDP-DG(18:1(11Z)/18:3(9Z,12Z,15Z)) + Pyrophosphate; catalyst: Phosphatidate cytidylyltransferase (CdsA-RA); EC 2.7.7.41
6. CDP-DG(18:1(11Z)/18:3(9Z,12Z,15Z)) + Glycerol 3-phosphate => Cytidine monophosphate + PGP(18:1(11Z)/18:3(9Z,12Z,15Z)); catalyst: CDP-diacylglycerol--glycerol-3-phosphate 3-phosphatidyltransferase (PL D); EC 2.7.8.5
7. Water + PGP(18:1(11Z)/18:3(9Z,12Z,15Z)) => PG(18:1(11Z)/18:3(9Z,12Z,15Z)) + Phosphate; catalyst: Phosphatidylglycerophosphatase and protein-tyrosine phosphatase 1 (PTPMT1)
8. PG(18:1(11Z)/18:3(9Z,12Z,15Z)) + CDP-DG(18:3(9Z,12Z,15Z)/20:1(11Z)) => Cytidine monophosphate + CL(18:1(11Z)/18:3(9Z,12Z,15Z)/18:3(9Z,12Z,15Z)/20:1(11Z)); catalyst: Probable cardiolipin synthase (CMP-forming) (CLS)

## Linked pathways
Glycolysis via Dihydroxyacetone phosphate